One subsystem of Path2Models BMID000000140711, a genome-scale metabolic model of Salmonella typhimurium (strain SL1344): 105 reactions and 143 genes.
The model assigns no subsystems; reactions are grouped by the KEGG pathway of their KEGG reaction, so a group may be only a fragment of its pathway. Arrows are two-way because the pipeline did not curate directions.

- pyruvate + ATP ⇌ H(+) + ADP + phosphoenolpyruvate in the intracellular. ATP:pyruvate 2-O-phosphotransferase (EC 2.7.1.40), encoded by SL1344_1312 or SL1344_1822 or SL1344_2488 or SL1344_1283 or MetaCyc_GH9O_1276_MONOMER or MetaCyc_GH9O_1948_MONOMER. KEGG R00200.
- H(+) + pyruvate + GTP ⇌ H(+) + GDP(2-) + phosphoenolpyruvate in the intracellular. GTP:pyruvate 2-O-phosphotransferase (EC 2.7.1.40), encoded by SL1344_1312 or SL1344_1822 or SL1344_2488. KEGG R00430.
- thioredoxin + GDP(2-) ⇌ thioredoxin disulfide + H2O + dGDP in the intracellular. 2'-Deoxyguanosine 5'-diphosphate:oxidized-thioredoxin 2'-oxidoreductase (EC 1.17.4.1), encoded by SL1344_2246 or SL1344_2247 or SL1344_2792 or SL1344_2793 or MetaCyc_GH9O_705_MONOMER or MetaCyc_GH9O_706_MONOMER or MetaCyc_GH9O_3479_MONOMER or MetaCyc_GH9O_3480_MONOMER. KEGG R02019.
- dGDP + ADP ⇌ ATP + dGMP(2-) in the intracellular. ATP:dGMP phosphotransferase (EC 2.7.4.12, 2.7.4.8), encoded by SL1344_3706. KEGG R02090.
- H2O + dGMP(2-) ⇌ 2'-deoxyguanosine + phosphate in the intracellular. 2'-Deoxyguanosine 5'-monophosphate phosphohydrolase (EC 3.1.3.2, 3.1.3.31, 3.1.3.5, 3.1.3.6, 3.6.1.11), encoded by SL1344_0487 or SL1344_2301 or SL1344_2906 or SL1344_4487. KEGG R01968.
- guanine + 2-deoxy-alpha-D-ribose 1-phosphate(2-) ⇌ 2'-deoxyguanosine + phosphate in the intracellular. Deoxyguanosine:orthophosphate ribosyltransferase (EC 2.4.2.1, 2.4.2.4), encoded by SL1344_4497. KEGG R01969.
- H2O + dGTP(3-) ⇌ H(+) + triphosphate(4-) + 2'-deoxyguanosine in the intracellular. dGTP triphosphohydrolase (EC 3.1.5.1), encoded by SL1344_0209 or MetaCyc_GH9O_265_MONOMER. KEGG R01856.
- H(+) + dGMP(2-) + ADP ⇌ ATP + 2'-deoxyguanosine in the intracellular. ATP:deoxyguanosine 5'-phosphotransferase (EC 2.7.1.113, 2.7.1.74), encoded by SL1344_0487 or SL1344_2301 or SL1344_2906 or SL1344_4487. KEGG R01967.
- H2O + dGTP(3-) ⇌ H(+) + diphosphate(3-) + dGMP(2-) in the intracellular. 2'-Deoxyguanosine 5'-triphosphate diphosphohydrolase (EC 3.5.4.25, 3.6.1.-, 3.6.1.19, 3.6.1.23, 3.6.1.55, 3.6.1.56), encoded by SL1344_3078. KEGG R01855.
- H2O + L-glutamine zwitterion + 5-phosphoribosyl diphosphate ⇌ diphosphate(3-) + 5-phosphonato-D-ribosylaminium(1-) + L-glutamate in the intracellular. 5-phosphoribosylamine:diphosphate phospho-alpha-D-ribosyltransferase (glutamate-amidating) (EC 2.4.2.14), encoded by SL1344_2331 or MetaCyc_GH9O_607_MONOMER. KEGG R01072.
- H2O + 5'-xanthylate(2-) + ATP + L-glutamine zwitterion ⇌ 2 H(+) + diphosphate(3-) + GMP(3-) + AMP + L-glutamate in the intracellular. Xanthosine-5'-phosphate:L-glutamine amido-ligase (AMP-forming) (EC 6.3.4.1, 6.3.5.2), encoded by SL1344_2400 or SL1344_2471 or MetaCyc_GH9O_433_MONOMER or MetaCyc_GH9O_515_MONOMER or MetaCyc_GH9O_1518_MONOMER. KEGG R01231.
- H2O + ATP + L-glutamine zwitterion + N(2)-formyl-N(1)-(5-phospho-D-ribosyl)glycinamide(2-) ⇌ H(+) + 2-(Formamido)-N1-(5-prime-phosphoribosyl)acetamidine + ADP + L-glutamate + phosphate in the intracellular. 5'-Phosphoribosylformylglycinamide:L-glutamine amido-ligase (ADP-forming) (EC 6.3.5.3), encoded by SL1344_2527 or MetaCyc_GH9O_359_MONOMER. KEGG R04463.
- H(+) + ATP + 2-(Formamido)-N1-(5-prime-phosphoribosyl)acetamidine ⇌ H(+) + 5-amino-1-(5-phosphonato-D-ribosyl)imidazol-3-ium + ADP + phosphate in the intracellular. 2-(Formamido)-N1-(5-phosphoribosyl)acetamidine cyclo-ligase (ADP-forming) (EC 6.3.3.1), encoded by SL1344_2462 or MetaCyc_GH9O_443_MONOMER. KEGG R04208.
- 2 H(+) + 5-carboxylatoamino-1-(5-O-phosphonato-D-ribosyl)imidazole(3-) + ADP + phosphate ⇌ ATP + 5-amino-1-(5-phosphonato-D-ribosyl)imidazol-3-ium + bicarbonate in the intracellular. 5-amino-1-(5-phospho-D-ribosyl)imidazole:carbon-dioxide ligase (ADP-forming) (EC 6.3.4.18), encoded by SL1344_0526 or MetaCyc_GH9O_3024_MONOMER. KEGG R07404.
- 2 H(+) + 5-amino-1-(5-phosphonato-D-ribosyl)imidazole-4-carboxylate ⇌ CO(2) + 5-amino-1-(5-phosphonato-D-ribosyl)imidazol-3-ium in the intracellular. 1-(5-phospho-D-ribosyl)-5-amino-4-imidazolecarboxylate carboxy-lyase (EC 4.1.1.21), encoded by MetaCyc_GH9O_3023_MONOMER or MetaCyc_GH9O_3024_MONOMER. KEGG R04209.
- 2 H(+) + H2O + allantoate ⇌ CO(2) + NH4(+) + (S)-2-ureidoglycine in the intracellular. allantoate amidinohydrolase (decarboxylating) (EC 3.5.3.9), encoded by SL1344_0520 or MetaCyc_GH9O_3030_MONOMER. KEGG R02423.
- H2O + (S)-2-ureidoglycine ⇌ NH4(+) + (-)-ureidoglycolate in the intracellular. Ureidoglycine aminohydrolase (EC 3.5.3.-, 3.5.3.9), encoded by SL1344_0519 or MetaCyc_GH9O_3031_MONOMER. KEGG R05554.
- H(+) + H2O + 2'-deoxyadenosine ⇌ NH4(+) + 2'-deoxyinosine in the intracellular. Deoxyadenosine aminohydrolase (EC 3.5.4.17, 3.5.4.4), encoded by SL1344_1395 or MetaCyc_GH9O_1854_MONOMER. KEGG R02556.
- hypoxanthine + 2-deoxy-alpha-D-ribose 1-phosphate(2-) ⇌ phosphate + 2'-deoxyinosine in the intracellular. Deoxyinosine:orthophosphate ribosyltransferase (EC 2.4.2.1, 2.4.2.4), encoded by SL1344_4497. KEGG R02748.
- H(+) + H2O + adenosine ⇌ NH4(+) + inosine in the intracellular. Adenosine aminohydrolase (EC 3.5.4.4), encoded by SL1344_1395 or MetaCyc_GH9O_1854_MONOMER. KEGG R01560.
- H(+) + IMP(2-) + ADP ⇌ ATP + inosine in the intracellular. ATP:inosine 5'-phosphotransferase (EC 2.7.1.73), encoded by SL1344_0484 or MetaCyc_GH9O_3070_MONOMER. KEGG R01131.
- inosine + phosphate ⇌ IMP(2-) + H2O in the intracellular. Inosine 5'-monophosphate phosphohydrolase (EC 3.1.3.1, 3.1.3.31, 3.1.3.5), encoded by SL1344_0487 or SL1344_2301 or SL1344_2906 or SL1344_4487 or MetaCyc_GH9O_3066_MONOMER. KEGG R01126.
- H(+) + IMP(2-) + L-aspartate(1-) + GTP ⇌ 2 H(+) + GDP(2-) + N(6)-(1,2-dicarboxylatoethyl)-AMP(4-) + phosphate in the intracellular. IMP:L-aspartate ligase (GDP-forming) (EC 6.3.4.4), encoded by SL1344_4299 or MetaCyc_GH9O_5488_MONOMER. KEGG R01135.
- AMP + fumarate(2-) ⇌ N(6)-(1,2-dicarboxylatoethyl)-AMP(4-) in the intracellular. N6-(1,2-dicarboxyethyl)AMP AMP-lyase (fumarate-forming) (EC 4.3.2.2), encoded by SL1344_1170 or MetaCyc_GH9O_2279_MONOMER. KEGG R01083.
- H(+) + GMP(3-) + ATP ⇌ GDP(2-) + ADP in the intracellular. ATP:GMP phosphotransferase (EC 2.7.4.8), encoded by SL1344_3706 or MetaCyc_GH9O_4630_MONOMER. KEGG R00332.
- H(+) + guanosine 3',5'-bis(diphosphate) + H2O ⇌ diphosphate(3-) + GDP(2-) in the intracellular. guanosine-3',5'-bis(diphosphate) 3'-diphosphohydrolase (EC 3.1.7.2), encoded by SL1344_3708 or MetaCyc_GH9O_4632_MONOMER. KEGG R00336.
- A 3'-phosphopolynucleotide + phosphate ⇌ GDP(2-) + A 3'-phosphopolynucleotide in the intracellular. polyribonucleotide:phosphate guanylyltransferase (EC 2.7.7.8), encoded by SL1344_3255. KEGG R00439.
- A 3'-phosphopolynucleotide + phosphate ⇌ A 3'-phosphopolynucleotide + ADP in the intracellular. polyribonucleotide:phosphate adenylyltransferase (EC 2.7.7.8), encoded by SL1344_3255. KEGG R00437.
- ATP + A 3'-phosphopolynucleotide ⇌ diphosphate(3-) + A 3'-phosphopolynucleotide in the intracellular. ATP:polynucleotide adenylyltransferase (EC 2.7.7.19, 2.7.7.48, 2.7.7.6), encoded by SL1344_3382 or SL1344_3707 or SL1344_4092 or SL1344_4093. KEGG R00435.
- A 3'-phosphopolynucleotide + GTP ⇌ diphosphate(3-) + A 3'-phosphopolynucleotide in the intracellular. GTP:RNA guanylyltransferase (DNA-directed) (EC 2.7.7.48, 2.7.7.6), encoded by SL1344_3382 or SL1344_3707 or SL1344_4092 or SL1344_4093. KEGG R00441.
- ATP ⇌ diphosphate(3-) + 3',5'-cyclic AMP(1-) in the intracellular. ATP diphosphate-lyase (cyclizing; 3',5'-cyclic-AMP-forming) (EC 4.6.1.1), encoded by SL1344_3894 or MetaCyc_GH9O_4878_MONOMER. KEGG R00089.
- H2O + 3',5'-cyclic AMP(1-) ⇌ H(+) + AMP in the intracellular. adenosine 3',5'-phosphate 5'-nucleotidohydrolase (EC 3.1.4.17, 3.1.4.53), encoded by MetaCyc_GH9O_3964_MONOMER. KEGG R00191.
- diphosphate(3-) + DNA ⇌ dATP + DNA in the intracellular. Deoxyadenosine 5'-triphosphate:DNA deoxynucleotidyltransferase (DNA-directed) (EC 2.7.7.7), encoded by SL1344_0232 or SL1344_0259 or SL1344_0477 or SL1344_0634 or SL1344_1138 or SL1344_1810 or SL1344_3804 or SL1344_3947 or SL1344_4406 or SL1344_4485 or SL1344_P1_0042. KEGG R00375.
- thioredoxin + ATP ⇌ thioredoxin disulfide + H2O + dATP in the intracellular. 2'-Deoxyadenosine 5'-triphosphate:oxydized-thioredoxin 2'-oxidoreductase (EC 1.17.4.2), encoded by SL1344_4382. KEGG R02014.
- ATP + dADP ⇌ dATP + ADP in the intracellular. ATP:dADP phosphotransferase (EC 2.7.4.6), encoded by SL1344_2488 or SL1344_1312 or SL1344_1822. KEGG R01137.
- pyruvate + dATP ⇌ H(+) + dADP + phosphoenolpyruvate in the intracellular. dATP:pyruvate 2-O-phosphotransferase (EC 2.7.1.40), encoded by SL1344_1312 or SL1344_1822 or SL1344_2488. KEGG R01138.
- thioredoxin + ADP ⇌ thioredoxin disulfide + H2O + dADP in the intracellular. 2'-Deoxyadenosine 5'-diphosphate:oxidized-thioredoxin 2'-oxidoreductase (EC 1.17.4.1), encoded by SL1344_2246 or SL1344_2247 or SL1344_2792 or SL1344_2793. KEGG R02017.
- dADP + ADP ⇌ ATP + dAMP in the intracellular. ATP:dAMP phosphotransferase (EC 2.7.4.11, 2.7.4.3), encoded by SL1344_0481. KEGG R01547.
- H2O + dAMP ⇌ 2'-deoxyadenosine + phosphate in the intracellular. 2'-Deoxyadenosine 5'-monophosphate phosphohydrolase (EC 3.1.3.5), encoded by SL1344_0487 or SL1344_2301 or SL1344_2906 or SL1344_4487. KEGG R02088.
- adenine + 2-deoxy-alpha-D-ribose 1-phosphate(2-) ⇌ 2'-deoxyadenosine + phosphate in the intracellular. Deoxyadenosine:orthophosphate ribosyltransferase (EC 2.4.2.1, 2.4.2.4), encoded by SL1344_4497 or MetaCyc_GH9O_532_MONOMER or MetaCyc_GH9O_5740_MONOMER. KEGG R02557.
- H(+) + dAMP + ADP ⇌ ATP + 2'-deoxyadenosine in the intracellular. ATP:deoxyadenosine 5'-phosphotransferase (EC 2.7.1.74, 2.7.1.76), encoded by SL1344_0487 or SL1344_2301 or SL1344_2906 or SL1344_4487. KEGG R02089.
- thioredoxin + GTP ⇌ thioredoxin disulfide + H2O + dGTP(3-) in the intracellular. 2'-Deoxyguanosine 5'-triphosphate:oxydized-thioredoxin 2'-oxidoreductase (EC 1.17.4.2), encoded by SL1344_4382. KEGG R02020.
- H(+) + ATP + dGDP ⇌ dGTP(3-) + ADP in the intracellular. ATP:dGDP phosphotransferase (EC 2.7.4.6), encoded by SL1344_2488 or SL1344_1312 or SL1344_1822. KEGG R01857.
- diphosphate(3-) + DNA ⇌ dGTP(3-) + DNA in the intracellular. Deoxyguanosine 5'-triphosphate:DNA deoxynucleotidyltransferase (DNA-directed) (EC 2.7.7.7), encoded by SL1344_0232 or SL1344_0259 or SL1344_0477 or SL1344_0634 or SL1344_1138 or SL1344_1810 or SL1344_3804 or SL1344_3947 or SL1344_4406 or SL1344_4485 or SL1344_P1_0042. KEGG R00376.
- pyruvate + dGTP(3-) ⇌ H(+) + dGDP + phosphoenolpyruvate in the intracellular. dGTP:pyruvate 2-O-phosphotransferase (EC 2.7.1.40), encoded by SL1344_1312 or SL1344_1822 or SL1344_2488. KEGG R01858.
- adenine + 5-phosphoribosyl diphosphate ⇌ diphosphate(3-) + AMP in the intracellular. AMP:diphosphate phospho-D-ribosyltransferase (EC 2.4.2.7, 2.4.2.8), encoded by SL1344_0476 or MetaCyc_GH9O_3082_MONOMER. KEGG R00190.
- 2 H(+) + diphosphate(3-) + GMP(3-) + AMP ⇌ NH4(+) + 5'-xanthylate(2-) + ATP in the intracellular. Xanthosine-5'-phosphate:ammonia ligase (AMP-forming) (EC 6.3.4.1, 6.3.5.2), encoded by SL1344_2400 or SL1344_2471 or MetaCyc_GH9O_433_MONOMER. KEGG R01230.
- 2 H(+) + GMP(3-) + NADPH ⇌ IMP(2-) + NH4(+) + NADP(+) in the intracellular. inosine-5'-phosphate:NADP+ oxidoreductase (aminating) (EC 1.6.6.8, 1.7.1.7), encoded by SL1344_0141 or MetaCyc_GH9O_175_MONOMER. KEGG R01134.
- H(+) + NADH(2-) + 5'-xanthylate(2-) ⇌ IMP(2-) + H2O + NAD(+) in the intracellular. IMP:NAD+ oxidoreductase (EC 1.1.1.205), encoded by SL1344_2472 or MetaCyc_GH9O_432_MONOMER. KEGG R01130.
- hypoxanthine + 5-phosphoribosyl diphosphate ⇌ diphosphate(3-) + IMP(2-) in the intracellular. IMP:diphosphate phospho-D-ribosyltransferase (EC 2.4.2.8), encoded by SL1344_0171 or MetaCyc_GH9O_208_MONOMER or MetaCyc_GH9O_3278_MONOMER. KEGG R01132.
- H2O + ITP(3-) ⇌ H(+) + diphosphate(3-) + IMP(2-) in the intracellular. Inosine 5'-triphosphate pyrophosphohydrolase (EC 3.6.1.-, 3.6.1.19, 3.6.1.8), encoded by SL1344_2933 or SL1344_3078. KEGG R00720.
- IMP(2-) + H2O ⇌ 5-formamido-1-(5-phospho-D-ribosyl)imidazole-4-carboxamide(2-) in the intracellular. IMP 1,2-hydrolase (decyclizing) (EC 2.1.2.3, 3.5.4.10), encoded by SL1344_4115 or MetaCyc_GH9O_5155_MONOMER. KEGG R01127.
- 10-formyltetrahydrofolate(2-) + 5-amino-1-(5-phospho-D-ribosyl)imidazole-4-carboxamide(2-) ⇌ 5-formamido-1-(5-phospho-D-ribosyl)imidazole-4-carboxamide(2-) + (6S)-5,6,7,8-tetrahydrofolate in the intracellular. 10-Formyltetrahydrofolate:5'-phosphoribosyl-5-amino-4-imidazolecarboxamide formyltransferase (EC 2.1.2.3), encoded by SL1344_4115 or SL1344_1817 or SL1344_2463 or MetaCyc_GH9O_5155_MONOMER. KEGG R04560.
- ATP + 5-amino-1-(5-phospho-D-ribosyl)imidazole-4-carboxamide(2-) + formate ⇌ 5-formamido-1-(5-phospho-D-ribosyl)imidazole-4-carboxamide(2-) + ADP + phosphate in the intracellular. 5-formaminoimidazole-4-carboxamide-1-beta-D-ribofuranosyl 5'-monophosphate synthetase (EC 6.3.4.-), encoded by SL1344_4115. KEGG R06975.
- H(+) + N(2)-formyl-N(1)-(5-phospho-D-ribosyl)glycinamide(2-) + (6S)-5,6,7,8-tetrahydrofolate ⇌ 10-formyltetrahydrofolate(2-) + N(1)-(5-phospho-D-ribosyl)glycinamide(1-) in the intracellular. 10-Formyltetrahydrofolate:5'-phosphoribosylglycinamide formyltransferase (EC 2.1.2.2), encoded by SL1344_1817 or SL1344_2463 or SL1344_4115 or MetaCyc_GH9O_442_MONOMER. KEGG R04325.
- H(+) + N(1)-(5-phospho-D-ribosyl)glycinamide(1-) + ADP + phosphate ⇌ glycine + ATP + 5-phosphonato-D-ribosylaminium(1-) in the intracellular. 5-Phospho-D-ribosylamine:glycine ligase (ADP-forming) (EC 6.3.4.13), encoded by SL1344_4114 or MetaCyc_GH9O_5154_MONOMER. KEGG R04144.
- hypoxanthine + D-ribose 5-phosphate ⇌ IMP(2-) + H2O in the intracellular. 5'-Inosinate phosphoribohydrolase (EC 3.2.2.12), encoded by SL1344_0171. KEGG R01128.
- 9H-xanthine + 5-phosphoribosyl diphosphate ⇌ diphosphate(3-) + 5'-xanthylate(2-) in the intracellular. XMP:pyrophosphate phosphoribosyltransferase (EC 2.4.2.22, 2.4.2.8), encoded by SL1344_0171 or SL1344_0313 or MetaCyc_GH9O_3278_MONOMER. KEGG R02142.
- guanine + 5-phosphoribosyl diphosphate ⇌ diphosphate(3-) + GMP(3-) in the intracellular. GMP:diphosphate 5-phospho-alpha-D-ribosyltransferase (EC 2.4.2.22, 2.4.2.7, 2.4.2.8), encoded by SL1344_0171 or SL1344_0313 or SL1344_0476 or MetaCyc_GH9O_208_MONOMER or MetaCyc_GH9O_3278_MONOMER. KEGG R01229.
- guanosine + phosphate ⇌ GMP(3-) + H2O in the intracellular. Guanosine 5'-monophosphate phosphohydrolase (EC 3.1.3.1, 3.1.3.2, 3.1.3.25, 3.1.3.31, 3.1.3.5, 3.1.3.6, 3.6.1.11), encoded by SL1344_0487 or SL1344_2301 or SL1344_2906 or SL1344_4487 or MetaCyc_GH9O_3066_MONOMER. KEGG R01227.
- H(+) + GMP(3-) + ADP ⇌ ATP + guanosine in the intracellular. ATP:guanosine 5'-phosphotransferase (EC 2.7.1.73), encoded by SL1344_0484 or MetaCyc_GH9O_3070_MONOMER. KEGG R01228.
- guanine + alpha-D-ribose 1-phosphate(2-) ⇌ guanosine + phosphate in the intracellular. guanosine:phosphate alpha-D-ribosyltransferase (EC 2.4.2.1, 2.4.2.15), encoded by SL1344_4497. KEGG R02147.
- H2O + GTP ⇌ H(+) + diphosphate(3-) + GMP(3-) in the intracellular. GTP diphosphohydrolase (diphosphate-forming) (EC 3.5.4.25, 3.6.1.19, 3.6.1.55, 3.6.1.8, 3.6.1.9), encoded by SL1344_2933 or SL1344_3078. KEGG R00426.
- H(+) + ATP + sulfate ⇌ diphosphate(3-) + adenosine 5'-phosphosulfate in the intracellular. ATP:sulfate adenylyltransferase (EC 2.7.7.4), encoded by SL1344_2913 or SL1344_2914 or MetaCyc_GH9O_3640_MONOMER or MetaCyc_GH9O_3641_MONOMER. KEGG R00529.
- H(+) + 3'-phosphoadenosine-5'-phosphosulfate + ADP ⇌ adenosine 5'-phosphosulfate + ATP in the intracellular. ATP:adenylylsulfate 3'-phosphotransferase (EC 2.7.1.25), encoded by SL1344_2912 or SL1344_4337 or MetaCyc_GH9O_3639_MONOMER. KEGG R00509.
- H(+) + diphosphate(3-) + 5'-xanthylate(2-) ⇌ XTP(3-) + H2O in the intracellular. XTP pyrophosphohydrolase (EC 3.6.1.-, 3.6.1.19), encoded by SL1344_3078. KEGG R02720.
- H2O + ATP ⇌ H(+) + diphosphate(3-) + AMP in the intracellular. ATP diphosphohydrolase (diphosphate-forming) (EC 3.6.1.8, 6.5.1.1, 6.5.1.3), encoded by SL1344_2933. KEGG R00087.
- dITP + H2O ⇌ H(+) + diphosphate(3-) + dIMP in the intracellular. 2'-Deoxyinosine-5'-triphosphate pyrophosphohydrolase (EC 3.6.1.-, 3.6.1.19), encoded by SL1344_3078. KEGG R03531.
- diphosphate(3-) + 3',5'-cyclic GMP(1-) ⇌ GTP in the intracellular. GTP diphosphate-lyase (cyclizing; 3',5'-cyclic-GMP-forming) (EC 4.6.1.1, 4.6.1.2), encoded by SL1344_3894. KEGG R00434.
- 5-phosphoribosyl diphosphate + 5-amino-4-imidazolecarboxyamide ⇌ diphosphate(3-) + 5-amino-1-(5-phospho-D-ribosyl)imidazole-4-carboxamide(2-) in the intracellular. 1-(5'-Phosphoribosyl)-5-amino-4-imidazolecarboxamide:pyrophosphate phosphoribosyltransferase (EC 2.4.2.7), encoded by SL1344_0476. KEGG R04378.
- (2S)-2-[5-amino-1-(5-O-phosphonato-beta-D-ribosyl)imidazole-4-carboxamido]succinate ⇌ 5-amino-1-(5-phospho-D-ribosyl)imidazole-4-carboxamide(2-) + fumarate(2-) in the intracellular. 1-(5'-Phosphoribosyl)-5-amino-4-(N-succinocarboxamide)-imidazole AMP-lyase (EC 4.3.2.2), encoded by SL1344_1170 or MetaCyc_GH9O_2279_MONOMER. KEGG R04559.
- H2O + 5'-xanthylate(2-) ⇌ xanthosine + phosphate in the intracellular. Xanthosine 5'-phosphate phosphohydrolase (EC 3.1.3.5), encoded by SL1344_0487 or SL1344_2301 or SL1344_2906 or SL1344_4487 or MetaCyc_GH9O_3066_MONOMER. KEGG R02719.
- 9H-xanthine + alpha-D-ribose 1-phosphate(2-) ⇌ xanthosine + phosphate in the intracellular. Xanthosine:orthophosphate ribosyltransferase (EC 2.4.2.-, 2.4.2.1), encoded by SL1344_4497 or SL1344_2385 or MetaCyc_GH9O_532_MONOMER or MetaCyc_GH9O_5740_MONOMER. KEGG R02297.
- H(+) + NADH(2-) + oxalurate ⇌ (-)-ureidoglycolate + NAD(+) in the intracellular. (S)-Ureidoglycolate:NAD+ oxidoreductase (EC 1.1.1.154), encoded by SL1344_0521. KEGG R02935.
- H(+) + oxalurate + NADPH ⇌ (-)-ureidoglycolate + NADP(+) in the intracellular. (S)-Ureidoglycolate:NADP+ oxidoreductase (EC 1.1.1.154), encoded by SL1344_0521 or MetaCyc_GH9O_3029_MONOMER. KEGG R02936.
- 2 H(+) + H2O + (-)-ureidoglycolate ⇌ CO(2) + 2 NH4(+) + glyoxylate in the intracellular. (S)-ureidoglycolate amidohydrolase (decarboxylating) (EC 3.5.3.19), encoded by SL1344_0508 or MetaCyc_GH9O_3042_MONOMER. KEGG R00469.
- 2 H(+) + carbamoyl phosphate(2-) + ADP ⇌ CO(2) + NH4(+) + ATP in the intracellular. ATP:carbamate phosphotransferase (EC 2.7.2.2), encoded by SL1344_0525 or SL1344_4396 or MetaCyc_GH9O_3025_MONOMER or MetaCyc_GH9O_5610_MONOMER. KEGG R00150.
- urea + glyoxylate ⇌ (-)-ureidoglycolate in the intracellular. (S)-ureidoglycolate urea-lyase (glyoxylate-forming) (EC 4.3.2.3), encoded by MetaCyc_GH9O_3042_MONOMER. KEGG R00776.
- H2O + allantoate ⇌ urea + (-)-ureidoglycolate in the intracellular. Allantoate amidinohydrolase (EC 3.5.3.4), no gene assigned. KEGG R02422.
- H(+) + GTP + ADP ⇌ ATP + GDP(2-) in the intracellular. ATP:GDP phosphotransferase (EC 2.7.4.6, 2.7.4.8), encoded by SL1344_2488 or SL1344_1312 or SL1344_1822. KEGG R00330.
- H(+) + H2O + GTP ⇌ H(+) + GDP(2-) + phosphate in the intracellular. GTP phosphohydrolase (EC 3.6.1.15, 3.6.1.3, 3.6.1.5, 3.6.5.-, 3.6.5.1, 3.6.5.2, 3.6.5.3, 3.6.5.4, 3.6.5.5, 3.6.5.6, 3.6.5.n1), encoded by MetaCyc_GH9O_4108_MONOMER or MetaCyc_GH9O_5484_MONOMER or MetaCyc_GH9O_5223_MONOMER. KEGG R00335.
- hypoxanthine + alpha-D-ribose 1-phosphate(2-) ⇌ inosine + phosphate in the intracellular. inosine:phosphate alpha-D-ribosyltransferase (EC 2.4.2.1, 2.4.2.15, 2.4.2.44), encoded by SL1344_4497. KEGG R01863.
- H(+) + AMP + 5-phosphoribosyl diphosphate ⇌ ATP + D-ribose 5-phosphate in the intracellular. ATP:D-ribose-5-phosphate diphosphotransferase (EC 2.7.6.1), encoded by SL1344_1708 or MetaCyc_GH9O_1444_MONOMER. KEGG R01049.
- alpha-D-ribose 1-phosphate(2-) ⇌ D-ribose 5-phosphate in the intracellular. D-Ribose 1,5-phosphomutase (EC 5.4.2.2, 5.4.2.7), encoded by SL1344_4496 or SL1344_0680 or MetaCyc_GH9O_5738_MONOMER. KEGG R01057.
- adenine + D-ribose 5-phosphate ⇌ AMP + H2O in the intracellular. AMP phosphoribohydrolase (EC 3.2.2.4), encoded by SL1344_1986 or MetaCyc_GH9O_1094_MONOMER. KEGG R00182.
- H2O + ADP-D-ribose ⇌ 2 H(+) + AMP + D-ribose 5-phosphate in the intracellular. ADP-ribose ribophosphohydrolase (EC 3.6.1.-, 3.6.1.13, 3.6.1.21, 3.6.1.53), encoded by SL1344_3159 or SL1344_3461 or MetaCyc_GH9O_3966_MONOMER or MetaCyc_GH9O_4336_MONOMER. KEGG R01054.
- H(+) + (2S)-2-[5-amino-1-(5-O-phosphonato-beta-D-ribosyl)imidazole-4-carboxamido]succinate + ADP + phosphate ⇌ ATP + L-aspartate(1-) + 5-amino-1-(5-phosphonato-D-ribosyl)imidazole-4-carboxylate in the intracellular. 1-(5-Phosphoribosyl)-5-amino-4-carboxyimidazole:L-aspartate ligase (ADP-forming) (EC 6.3.2.6), encoded by SL1344_2450 or MetaCyc_GH9O_460_MONOMER. KEGG R04591.
- 5-amino-1-(5-phosphonato-D-ribosyl)imidazole-4-carboxylate ⇌ 5-carboxylatoamino-1-(5-O-phosphonato-D-ribosyl)imidazole(3-) in the intracellular. 5-carboxyamino-1-(5-phospho-D-ribosyl)imidazole carboxymutase (EC 5.4.99.18), encoded by SL1344_0527 or MetaCyc_GH9O_3023_MONOMER. KEGG R07405.
- ATP + ADP ⇌ ATP + ADP in the intracellular. ATP:ADP phosphatransferase (EC 2.4.2.12, 2.7.4.6, 3.6.4.10), encoded by SL1344_2488 or SL1344_1312 or SL1344_1822. KEGG R00124.
- AMP + ATP ⇌ 2 ADP in the intracellular. ATP:AMP phosphotransferase (EC 2.7.4.3), encoded by SL1344_0481 or MetaCyc_GH9O_3074_MONOMER. KEGG R00127.
- H(+) + ATP + IDP ⇌ ITP(3-) + ADP in the intracellular. ATP:IDP phosphotransferase (EC 2.7.4.6), encoded by SL1344_2488. KEGG R00722.
- H2O + Allantoin ⇌ H(+) + allantoate in the intracellular. Allantoin amidohydrolase (EC 3.5.2.5), encoded by SL1344_0516 or MetaCyc_GH9O_3034_MONOMER. KEGG R02424, R02425.
- H(+) + 5-hydroxy-2-oxo-4-ureido-2,5-dihydro-1H-imidazole-5-carboxylate ⇌ 5-hydroxyisouric acid + H2O in the intracellular. 5-hydroxyisourate amidohydrolase (EC 3.5.2.17), encoded by SL1344_1036. KEGG R06601.
- 2 H(+) + guanosine 3',5'-bis(diphosphate) + phosphate ⇌ H(+) + guanosine 3'-diphosphate 5'-triphosphate + H2O in the intracellular. guanosine 3'-diphosphate 5'-triphosphate 5'-phosphohydrolase (EC 3.6.1.11, 3.6.1.40), encoded by SL1344_2465 or SL1344_3873 or MetaCyc_GH9O_4849_MONOMER. KEGG R03409.
- H(+) + AMP + guanosine 3'-diphosphate 5'-triphosphate ⇌ ATP + GTP in the intracellular. ATP:GTP 3'-diphosphotransferase (EC 2.7.6.5), encoded by SL1344_2937 or MetaCyc_GH9O_3668_MONOMER or MetaCyc_GH9O_4632_MONOMER. KEGG R00429.
- 2 H(+) + 2 ADP ⇌ P(1),P(4)-bis(5'-adenosyl) tetraphosphate(4-) + H2O in the intracellular. P1,P4-bis(5'-adenosyl)-tetraphosphate nucleotidebisphosphohydrolase (EC 3.6.1.41), encoded by SL1344_0089 or MetaCyc_GH9O_112_MONOMER. KEGG R00125.
- H2O + 2',3'-cyclic GMP ⇌ H(+) + 3'-GMP in the intracellular. 2',3'-Cyclic GMP 3'-nucleotidohydrolase (EC 3.1.4.16), encoded by SL1344_4336. KEGG R05135.
- H2O + 2',3'-cyclic AMP ⇌ H(+) + 3'-AMP in the intracellular. 2',3'-Cyclic AMP 3'-nucleotidohydrolase (EC 3.1.4.16), encoded by SL1344_4336. KEGG R03537.
- H2O + ATP ⇌ H(+) + ADP + phosphate in the intracellular. ATP phosphohydrolase (EC 3.6.3.6), encoded by SL1344_2933 or MetaCyc_GH9O_2479_MONOMER or MetaCyc_GH9O_865_MONOMER or MetaCyc_GH9O_4813_MONOMER or MetaCyc_GH9O_5479_MONOMER. KEGG R00086.
- dIDP + ATP ⇌ dITP + ADP in the intracellular. ATP:dIDP phosphotransferase (EC 2.7.4.6), encoded by SL1344_2488. KEGG R03530.
- H(+) + AMP + ADP ⇌ adenosine + ATP in the intracellular. ATP:adenosine 5'-phosphotransferase (EC 2.7.1.20, 2.7.1.74), encoded by SL1344_0487 or SL1344_2301 or SL1344_2906 or SL1344_4487. KEGG R00185.
- adenosine + phosphate ⇌ AMP + H2O in the intracellular. Adenosine 5'-monophosphate phosphohydrolase (EC 3.1.3.1, 3.1.3.2, 3.1.3.31, 3.1.3.5, 3.1.3.6, 3.6.1.11, 3.6.1.5, 3.6.1.9), encoded by SL1344_0487 or SL1344_2301 or SL1344_2906 or SL1344_4487 or MetaCyc_GH9O_3066_MONOMER. KEGG R00183.
- adenosine + phosphate ⇌ adenine + alpha-D-ribose 1-phosphate(2-) in the intracellular. Adenosine:phosphate alpha-D-ribosyltransferase (EC 2.4.2.1, 2.4.2.28), encoded by SL1344_4497 or MetaCyc_GH9O_532_MONOMER or MetaCyc_GH9O_5740_MONOMER. KEGG R01561.
- H2O + adenosine ⇌ adenine + beta-D-ribose in the intracellular. Adenosine ribohydrolase (EC 3.2.2.1, 3.2.2.7, 3.2.2.8), encoded by SL1344_4497. KEGG R01245.
- oxalurate + phosphate ⇌ carbamoyl phosphate(2-) + oxamate in the intracellular. Carbamoyl-phosphate:oxamate carbamoyltransferase (EC 2.1.3.5), no gene assigned. KEGG R02937.

Genes: SL1344_1312, SL1344_1822, SL1344_2488, SL1344_1283, MetaCyc_GH9O_1276_MONOMER, MetaCyc_GH9O_1948_MONOMER, SL1344_1708, MetaCyc_GH9O_1444_MONOMER, SL1344_4496, SL1344_0680, MetaCyc_GH9O_5738_MONOMER, SL1344_2246, SL1344_2247, SL1344_2792, SL1344_2793, MetaCyc_GH9O_705_MONOMER, MetaCyc_GH9O_706_MONOMER, MetaCyc_GH9O_3479_MONOMER, MetaCyc_GH9O_3480_MONOMER, SL1344_0519, MetaCyc_GH9O_3031_MONOMER, SL1344_0520, MetaCyc_GH9O_3030_MONOMER, SL1344_0521, MetaCyc_GH9O_3029_MONOMER, SL1344_2331, MetaCyc_GH9O_607_MONOMER, SL1344_4114, MetaCyc_GH9O_5154_MONOMER, SL1344_1817, SL1344_2463, SL1344_4115, MetaCyc_GH9O_442_MONOMER, SL1344_2462, MetaCyc_GH9O_443_MONOMER, MetaCyc_GH9O_5155_MONOMER, SL1344_1170, MetaCyc_GH9O_2279_MONOMER, SL1344_2450, MetaCyc_GH9O_460_MONOMER, SL1344_3255, SL1344_3894, MetaCyc_GH9O_4878_MONOMER, SL1344_3382, SL1344_3707, SL1344_4092, SL1344_4093, SL1344_4382, SL1344_0232, SL1344_0259, SL1344_0477, SL1344_0634, SL1344_1138, SL1344_1810, SL1344_3804, SL1344_3947, SL1344_4406, SL1344_4485, SL1344_P1_0042, SL1344_0481, MetaCyc_GH9O_3074_MONOMER, SL1344_4299, MetaCyc_GH9O_5488_MONOMER, SL1344_0487, SL1344_2301, SL1344_2906, SL1344_4487, MetaCyc_GH9O_3066_MONOMER, SL1344_0476, MetaCyc_GH9O_3082_MONOMER, SL1344_1395, MetaCyc_GH9O_1854_MONOMER, SL1344_4497, SL1344_1986, MetaCyc_GH9O_1094_MONOMER, SL1344_2385, MetaCyc_GH9O_532_MONOMER, MetaCyc_GH9O_5740_MONOMER, SL1344_0484, MetaCyc_GH9O_3070_MONOMER, SL1344_0141, MetaCyc_GH9O_175_MONOMER, SL1344_2472, MetaCyc_GH9O_432_MONOMER, SL1344_2400, SL1344_2471, MetaCyc_GH9O_433_MONOMER, MetaCyc_GH9O_515_MONOMER, MetaCyc_GH9O_1518_MONOMER, SL1344_0171, MetaCyc_GH9O_208_MONOMER, MetaCyc_GH9O_3278_MONOMER, SL1344_0313, SL1344_3706, MetaCyc_GH9O_4630_MONOMER, SL1344_0516, MetaCyc_GH9O_3034_MONOMER, SL1344_0508, MetaCyc_GH9O_3042_MONOMER, SL1344_1036, SL1344_3708, MetaCyc_GH9O_4632_MONOMER, SL1344_2465, SL1344_3873, MetaCyc_GH9O_4849_MONOMER, SL1344_2937, MetaCyc_GH9O_3668_MONOMER, SL1344_0089, MetaCyc_GH9O_112_MONOMER, SL1344_2913, SL1344_2914, MetaCyc_GH9O_3640_MONOMER, MetaCyc_GH9O_3641_MONOMER, SL1344_2912, SL1344_4337, MetaCyc_GH9O_3639_MONOMER, SL1344_2527, MetaCyc_GH9O_359_MONOMER, SL1344_2933, SL1344_3078, SL1344_4336, SL1344_0209, MetaCyc_GH9O_265_MONOMER, MetaCyc_GH9O_2479_MONOMER, MetaCyc_GH9O_865_MONOMER, MetaCyc_GH9O_4813_MONOMER, MetaCyc_GH9O_5479_MONOMER, SL1344_3159, SL1344_3461, MetaCyc_GH9O_3966_MONOMER, MetaCyc_GH9O_4336_MONOMER, SL1344_0525, SL1344_4396, MetaCyc_GH9O_3025_MONOMER, MetaCyc_GH9O_5610_MONOMER, SL1344_0526, MetaCyc_GH9O_3024_MONOMER, SL1344_0527, MetaCyc_GH9O_3023_MONOMER, MetaCyc_GH9O_3964_MONOMER, MetaCyc_GH9O_4108_MONOMER, MetaCyc_GH9O_5484_MONOMER, MetaCyc_GH9O_5223_MONOMER

Subsystem: Purine metabolism